# Lysine biosynthesis - Pseudomonas brassicacearum DF41
KEGG pathway pbc00300
Organism: Pseudomonas brassicacearum DF41 (Prokaryotes > Bacteria > other Gammaproteobacteria > Pseudomonas)
The steps and any description are KEGG's general ones. This genome's genes are matched to them by orthology.
Class: Metabolism > Amino acid metabolism

[Lysine biosynthesis, succinyl-DAP pathway, aspartate => lysine (module M00016, complete in this genome)]
1) L-Aspartate => 4-Phospho-L-aspartate. ATP + L-Aspartate <=> ADP + 4-Phospho-L-aspartate (R00480, EC 2.7.2.4). Catalysed by aspartate kinase: CD58_22775.
2) 4-Phospho-L-aspartate => L-Aspartate 4-semialdehyde. L-Aspartate 4-semialdehyde + Orthophosphate + NADP+ <=> 4-Phospho-L-aspartate + NADPH + H+ (R02291, EC 1.2.1.11). Catalysed by aspartate-semialdehyde dehydrogenase: CD58_10120.
3) L-Aspartate 4-semialdehyde => (2S,4S)-4-Hydroxy-2,3,4,5-tetrahydrodipicolinate. L-Aspartate 4-semialdehyde + Pyruvate <=> (2S,4S)-4-Hydroxy-2,3,4,5-tetrahydrodipicolinate + H2O (R10147, EC 4.3.3.7). Catalysed by 4-hydroxy-tetrahydrodipicolinate synthase: CD58_05225, CD58_05295, CD58_07565, CD58_17445.
4) (2S,4S)-4-Hydroxy-2,3,4,5-tetrahydrodipicolinate => 2,3,4,5-Tetrahydrodipicolinate. 2,3,4,5-Tetrahydrodipicolinate + NAD+ + H2O <=> (2S,4S)-4-Hydroxy-2,3,4,5-tetrahydrodipicolinate + NADH + H+ (R04198, EC 1.17.1.8). Catalysed by 4-hydroxy-tetrahydrodipicolinate reductase: CD58_04150. Alternatively: 2,3,4,5-Tetrahydrodipicolinate + NADP+ + H2O <=> (2S,4S)-4-Hydroxy-2,3,4,5-tetrahydrodipicolinate + NADPH + H+ (R04199, EC 1.17.1.8). Catalysed by 4-hydroxy-tetrahydrodipicolinate reductase: CD58_04150.
5) 2,3,4,5-Tetrahydrodipicolinate => N-Succinyl-2-L-amino-6-oxoheptanedioate. Succinyl-CoA + 2,3,4,5-Tetrahydrodipicolinate + H2O <=> CoA + N-Succinyl-2-L-amino-6-oxoheptanedioate (R04365, EC 2.3.1.117). Catalysed by 2,3,4,5-tetrahydropyridine-2,6-dicarboxylate N-succinyltransferase: CD58_06005.
6) N-Succinyl-2-L-amino-6-oxoheptanedioate <=> N-Succinyl-LL-2,6-diaminoheptanedioate. N-Succinyl-LL-2,6-diaminoheptanedioate + 2-Oxoglutarate <=> N-Succinyl-2-L-amino-6-oxoheptanedioate + L-Glutamate (R04475, EC 2.6.1.17). Catalysed by acetylornithine/N-succinyldiaminopimelate aminotransferase: CD58_05040; N-succinyldiaminopimelate aminotransferase: CD58_06035.
7) N-Succinyl-LL-2,6-diaminoheptanedioate => LL-2,6-Diaminoheptanedioate. N-Succinyl-LL-2,6-diaminoheptanedioate + H2O <=> Succinate + LL-2,6-Diaminoheptanedioate (R02734, EC 3.5.1.18). Catalysed by succinyl-diaminopimelate desuccinylase: CD58_05985.
8) LL-2,6-Diaminoheptanedioate <=> meso-2,6-Diaminoheptanedioate (R02735, EC 5.1.1.7). Catalysed by diaminopimelate epimerase: CD58_20535, CD58_21035, CD58_28675.
9) meso-2,6-Diaminoheptanedioate => L-Lysine. meso-2,6-Diaminoheptanedioate <=> L-Lysine + CO2 (R00451, EC 4.1.1.20). Catalysed by diaminopimelate decarboxylase: CD58_14495, CD58_14670, CD58_28670.

[Further reactions]
- 2-Oxoadipate <=> L-2-Aminoadipate. L-2-Aminoadipate + 2-Oxoglutarate <=> 2-Oxoadipate + L-Glutamate (R01939, EC 2.6.1.39). Catalysed by 2-aminoadipate transaminase: CD58_22055.
- meso-2,6-Diaminoheptanedioate => UDP-N-acetylmuramoyl-L-alanyl-gamma-D-glutamyl-meso-2,6-diaminopimelate. ATP + UDP-N-acetylmuramoyl-L-alanyl-D-glutamate + meso-2,6-Diaminoheptanedioate <=> ADP + Orthophosphate + UDP-N-acetylmuramoyl-L-alanyl-gamma-D-glutamyl-meso-2,6-diaminopimelate (R02788, EC 6.3.2.13). Catalysed by UDP-N-acetylmuramoyl-L-alanyl-D-glutamate--2,6-diaminopimelate ligase: CD58_24490.
- UDP-N-acetylmuramoyl-L-alanyl-gamma-D-glutamyl-meso-2,6-diaminopimelate => UDP-N-acetylmuramoyl-L-alanyl-D-glutamyl-6-carboxy-L-lysyl-D-alanyl-D-alanine. ATP + UDP-N-acetylmuramoyl-L-alanyl-gamma-D-glutamyl-meso-2,6-diaminopimelate + D-Alanyl-D-alanine <=> ADP + Orthophosphate + UDP-N-acetylmuramoyl-L-alanyl-D-glutamyl-6-carboxy-L-lysyl-D-alanyl-D-alanine (R04617, EC 6.3.2.10). Catalysed by UDP-N-acetylmuramoyl-tripeptide--D-alanyl-D-alanine ligase: CD58_24485.
- L-Homoserine <=> L-Aspartate 4-semialdehyde. L-Homoserine + NAD+ <=> L-Aspartate 4-semialdehyde + NADH + H+ (R01773, EC 1.1.1.3). Catalysed by homoserine dehydrogenase: CD58_05690, CD58_26185.
- L-Homoserine <=> L-Aspartate 4-semialdehyde. L-Homoserine + NADP+ <=> L-Aspartate 4-semialdehyde + NADPH + H+ (R01775, EC 1.1.1.3). Catalysed by homoserine dehydrogenase: CD58_05690, CD58_26185.

[Modules complete in this genome]
- Lysine biosynthesis, succinyl-DAP pathway, aspartate => lysine (M00016)
